794851.3 (emmamglass/PATHGENN): Fatty acid biosynthesis
Organism: Helicobacter pylori Sat464
39 reactions and 11 genes.
The model file names no subsystems; reactions are grouped by the subsystem or pathway that their identifiers have in BiGG, VMH, KEGG or MetaCyc, so a group may be only a fragment of its pathway.
Gene identifiers with a prefix, such as hpt:HPSAT_00960, appear to be sequence matches in KEGG and can belong to other species.

1. C-acyltransferase(decarboxylating, oxoacyl- and enoyl-reducing), EC 1.3.1.9, 2.3.1.86
   Myristoyl-ACP + NAD <-> (2E)-Tetradecenoyl-[acp] + NADH + 2 H+  (cytosol)
   Genes: hpt:HPSAT_00960

2. C-acyltransferase(decarboxylating, oxoacyl- and enoyl-reducing and, EC 1.3.1.10, 2.3.1.85
   NADP + Myristoyl-ACP <-> NADPH + 2 H+ + (2E)-Tetradecenoyl-[acp]  (cytosol)
   Genes: hpt:HPSAT_00960

3. Fatty-Acid Synthase, EC 2.3.1.85, 2.3.1.86, 4.2.1.59
   HMA <-> H2O + (2E)-Tetradecenoyl-[acp]  (cytosol)
   Genes: hps:HPSH_07120

4. Fatty-Acid Synthase, EC 2.3.1.85, 2.3.1.86, 4.2.1.58
   (R)-3-Hydroxyoctanoyl-[acyl-carrier protein] <-> H2O + (2E)-Octenoyl-[acp]  (cytosol)
   Genes: hps:HPSH_07120

5. Enoyl-[Acyl-Carrier-Protein] Reductase (Nadph) (N-C8:0), EC 1.3.1.10, 1.3.1.39, 2.3.1.85
   (2E)-Octenoyl-[acp] + NADPH + H+ <-> Octanoyl-ACP + NADP  (cytosol)
   Genes: hpt:HPSAT_00960

6. Trans Oct-2-Enoyl-[Acp] Reductase, EC 1.3.1.9, 2.3.1.86
   NAD + Octanoyl-ACP <-> NADH + H+ + (2E)-Octenoyl-[acp]  (cytosol)
   Genes: hpt:HPSAT_00960

7. 3-oxo-decanoyl-[acyl-carrier protein] synthase, EC 2.3.1.179, 2.3.1.180, 2.3.1.41
   Octanoyl-ACP + Malonyl-acyl-carrierprotein- <-> CO2 + 3-oxodecanoyl-acp + ACP  (cytosol)
   Genes: hpt:HPSAT_04015

8. (3R)-3-Hydroxydecanoyl-[acyl-carrier-protein]:NADP+ oxidoreductase, EC 1.1.1.100, 2.3.1.85, 2.3.1.86
   NADP + (R)-3-Hydroxydecanoyl-[acyl-carrier protein] <-> 3-oxodecanoyl-acp + NADPH + H+  (cytosol)
   Genes: pmx:PERMA_1399 or hpt:HPSAT_04000

9. FabD, EC 2.3.1.39, 2.3.1.85, 2.3.1.86
   H+ + Malonyl-CoA + ACP <-> Malonyl-acyl-carrierprotein- + CoA  (cytosol)
   Genes: hps:HPSH_00445

10. 3-oxo-hexanoyl-[acyl-carrier protein] synthase, EC 2.3.1.179, 2.3.1.180, 2.3.1.41
   Butyryl-ACP + Malonyl-acyl-carrierprotein- <-> CO2 + 3-Oxohexanoyl-[acp] + ACP  (cytosol)
   Genes: hpt:HPSAT_04015

11. 3-Hydroxyhexanoyl-[Acyl-Carrier Protein] Reductase, EC 1.1.1.100, 2.3.1.85, 2.3.1.86
   NADP + D-3-Hydroxyhexanoyl-[acp] <-> 3-Oxohexanoyl-[acp] + NADPH  (cytosol)
   Genes: pmx:PERMA_1399 or hpt:HPSAT_04000

12. 3-oxoacyl-[acyl-carrier-protein] synthase, EC 2.3.1.179, 2.3.1.180, 2.3.1.41
   Myristoyl-ACP + Malonyl-acyl-carrierprotein- <-> CO2 + 3-oxohexadecanoyl-acp + ACP  (cytosol)
   Genes: hpt:HPSAT_04015

13. (3R)-3-Hydroxypalmitoyl-[acyl-carrier-protein]:NADP+ oxidoreductase, EC 1.1.1.100, 2.3.1.85, 2.3.1.86
   NADP + 2 H+ + R-3-hydroxypalmitoyl-acyl-carrierprotein- <-> 3-oxohexadecanoyl-acp + NADPH  (cytosol)
   Genes: pmx:PERMA_1399 or hpt:HPSAT_04000

14. Beta-Ketoacyl-Acp Synthetase, EC 2.3.1.179, 2.3.1.180, 2.3.1.41
   Dodecanoyl-ACP + Malonyl-acyl-carrierprotein- <-> CO2 + 3-oxotetradecanoyl-acp + ACP  (cytosol)
   Genes: hpt:HPSAT_04015

15. 3-Oxo-Meristoyl-[Acyl-Carrier Protein] Reductase, EC 1.1.1.100, 2.3.1.85, 2.3.1.86
   NADP + HMA <-> 3-oxotetradecanoyl-acp + NADPH  (cytosol)
   Genes: pmx:PERMA_1399 or hpt:HPSAT_04000

16. 3-oxo-octanoyl-[acyl-carrier protein] synthase, EC 2.3.1.179, 2.3.1.180, 2.3.1.41
   H+ + Hexanoyl-ACP + Malonyl-acyl-carrierprotein- <-> CO2 + 3-oxooctanoyl-acp + ACP  (cytosol)
   Genes: hpt:HPSAT_04015

17. (3R)-3-Hydroxyoctanoyl-[acyl-carrier-protein]:NADP+ oxidoreductase, EC 1.1.1.100, 2.3.1.85, 2.3.1.86
   NADP + (R)-3-Hydroxyoctanoyl-[acyl-carrier protein] <-> 3-oxooctanoyl-acp + NADPH + H+  (cytosol)
   Genes: pmx:PERMA_1399 or hpt:HPSAT_04000

18. Acetoacetyl-[Acyl-Carrier Protein] Synthase, EC 2.3.1.179, 2.3.1.180, 2.3.1.41
   Acetyl-ACP + Malonyl-acyl-carrierprotein- <-> CO2 + Acetoacetyl-ACP + ACP  (cytosol)
   Genes: hpt:HPSAT_04015

19. (3R)-3-Hydroxybutanoyl-[acyl-carrier protein]:NADP+ oxidoreductase, EC 1.1.1.100, 2.3.1.85, 2.3.1.86
   NADP + (R)-3-Hydroxybutanoyl-[acyl-carrier protein] <-> Acetoacetyl-ACP + NADPH  (cytosol)
   Genes: pmx:PERMA_1399 or hpt:HPSAT_04000

20. 3-oxo-dodecanoyl-[acyl-carrier protein] synthase, EC 2.3.1.179, 2.3.1.180, 2.3.1.41
   Decanoyl-ACP + Malonyl-acyl-carrierprotein- <-> CO2 + 3-oxododecanoyl-acp + ACP  (cytosol)
   Genes: hpt:HPSAT_04015

21. 3-Oxo-Dodecanoyl-[Acyl-Carrier Protein] Reductase, EC 1.1.1.100, 2.3.1.85, 2.3.1.86
   NADP + D-3-Hydroxydodecanoyl-[acp] <-> 3-oxododecanoyl-acp + NADPH  (cytosol)
   Genes: pmx:PERMA_1399 or hpt:HPSAT_04000

22. 3-Oxoacyl-[Acyl-Carrier-Protein] Synthase Homolog, EC 2.3.1.-, 2.3.1.179, 2.3.1.41
   H+ + hexadecanoyl-acp + Malonyl-acyl-carrierprotein- <-> 3-Oxostearoyl-[acp] + CO2 + ACP  (cytosol)
   Genes: hpt:HPSAT_04015

23. Fatty-Acid Synthase, EC 2.3.1.85, 2.3.1.86, 4.2.1.58
   D-3-Hydroxyhexanoyl-[acp] <-> H2O + (2E)-Hexenoyl-[acp]  (cytosol)
   Genes: hps:HPSH_07120

24. Enoyl-[Acyl-Carrier-Protein] Reductase (Nadph) (N-C6:0), EC 1.3.1.10, 1.3.1.39, 2.3.1.85
   (2E)-Hexenoyl-[acp] + NADPH + H+ <-> Hexanoyl-ACP + NADP  (cytosol)
   Genes: hpt:HPSAT_00960

25. Trans Hex-2-Enoyl-[Acp]-Reductase, EC 1.3.1.9, 2.3.1.86
   NAD + Hexanoyl-ACP <-> NADH + H+ + (2E)-Hexenoyl-[acp]  (cytosol)
   Genes: hpt:HPSAT_00960

26. Fatty-Acid Synthase, EC 2.3.1.85, 2.3.1.86, 4.2.1.58
   (R)-3-Hydroxydecanoyl-[acyl-carrier protein] <-> H2O + H+ + (2E)-Decenoyl-[acp]  (cytosol)
   Genes: hps:HPSH_07120

27. 2enoyl-acp reductase (c10:0), EC 1.3.1.9, 2.3.1.86
   Decanoyl-ACP + NAD <-> (2E)-Decenoyl-[acp] + NADH + 2 H+  (cytosol)
   Genes: hpt:HPSAT_00960

28. Enoyl-[Acyl-Carrier-Protein] Reductase (Nadph) (N-C10:0), EC 1.3.1.10, 2.3.1.85
   NADPH + 2 H+ + (2E)-Decenoyl-[acp] <-> NADP + Decanoyl-ACP  (cytosol)
   Genes: hpt:HPSAT_00960

29. Crotonoyl-[Acyl-Carrier-Protein] Hydratase, EC 4.2.1.58
   (R)-3-Hydroxybutanoyl-[acyl-carrier protein] <-> H2O + But-2-enoyl-[acyl-carrier protein]  (cytosol)
   Genes: hps:HPSH_07120

30. 2enoyl-acp reductase (c4:0), EC 1.3.1.9, 2.3.1.86
   NAD + Butyryl-ACP <-> NADH + But-2-enoyl-[acyl-carrier protein] + 2 H+  (cytosol)
   Genes: hpt:HPSAT_00960

31. Enoyl-[Acyl-Carrier-Protein] Reductase (Nadph) (N-C4:0), EC 1.3.1.10
   NADPH + 2 H+ + But-2-enoyl-[acyl-carrier protein] <-> NADP + Butyryl-ACP  (cytosol)
   Genes: hpt:HPSAT_00960

32. Fatty-Acid Synthase, EC 2.3.1.85, 2.3.1.86, 4.2.1.58
   D-3-Hydroxydodecanoyl-[acp] <-> H2O + (2E)-Dodecenoyl-[acp]  (cytosol)
   Genes: hps:HPSH_07120

33. Trans Dodec-2-Enoyl-[Acp] Reductase, EC 1.3.1.9, 2.3.1.86
   Dodecanoyl-ACP + NAD <-> (2E)-Dodecenoyl-[acp] + NADH + 2 H+  (cytosol)
   Genes: hpt:HPSAT_00960

34. Enoyl-[Acyl-Carrier-Protein] Reductase (Nadph) (N-C12:0), EC 1.3.1.10, 1.3.1.39, 2.3.1.85
   NADPH + 2 H+ + (2E)-Dodecenoyl-[acp] <-> NADP + Dodecanoyl-ACP  (cytosol)
   Genes: hpt:HPSAT_00960

35. Fatty-Acid Synthase, EC 2.3.1.85, 2.3.1.86, 4.2.1.61
   R-3-hydroxypalmitoyl-acyl-carrierprotein- + 2 H+ <-> H2O + (2E)-Hexadecenoyl-[acp]  (cytosol)
   Genes: hps:HPSH_07120

36. Hexadecanoyl-[Acyl-Carrier Protein:Malonyl-Coa, EC 1.3.1.10, 2.3.1.85
   NADPH + H+ + (2E)-Hexadecenoyl-[acp] <-> NADP + hexadecanoyl-acp  (cytosol)
   Genes: hpt:HPSAT_00960

37. 2enoyl-acp reductase (c16:0), EC 1.3.1.9, 2.3.1.86
   NAD + hexadecanoyl-acp <-> NADH + H+ + (2E)-Hexadecenoyl-[acp]  (cytosol)
   Genes: hpt:HPSAT_00960

38. Acyl-Coenzyme A Ligase, EC 6.2.1.3
   Palmitate + ATP + CoA -> Palmitoyl-CoA + PPi + AMP + H+  (cytosol)
   Genes: ful:C4N20_00865

39. ACCOACr, EC 6.4.1.2
   ATP + Acetyl-CoA + H2CO3 -> ADP + Phosphate + H+ + Malonyl-CoA  (cytosol)
   Genes: hpt:HPSAT_05175 or hpt:HPSAT_04020 or hpt:HPSAT_04655 or hps:HPSH_05560